One subsystem of The Consensus Genome-Scale Metabolic Model of Yeast (hongzhonglu/digital_cell_course), a genome-scale metabolic model of Saccharomyces cerevisiae S288C: 93 reactions and 15 genes.

1. choline kinase, EC 2.7.1.32
   ATP + choline -> ADP + choline phosphate + H+  (cytoplasm)
   Genes: CKI1
   Evidence: PMID 10329685

2. ethanolamine kinase, EC 2.7.1.32, 2.7.1.82
   ATP + ethanolamine -> ADP + H+ + O-phosphoethanolamine  (cytoplasm)
   Genes: EKI1 or CKI1
   Evidence: PMID 9506987

3. phosphoethanolamine cytidyltransferase, EC 2.7.7.14
   CTP + H+ + O-phosphoethanolamine -> CDP-ethanolamine + diphosphate  (cytoplasm)
   Genes: ECT1

4. glycerol-3-phosphate dehydrogenase (fad), EC 1.1.5.3
   FAD + glycerol 3-phosphate + H+ -> dihydroxyacetone phosphate + FADH2  (mitochondrion)
   Genes: GUT2
   Note: model.S(606,384) curated (PR #222)

5. glycerol-3-phosphate dehydrogenase (NAD), EC 1.1.1.8
   dihydroxyacetone phosphate + H+ + NADH -> glycerol 3-phosphate + NAD  (cytoplasm)
   Genes: GPD1 or GPD2
   Evidence: PMID 8196651

6. acyl dhap reductase (16:0), ER membrane, EC 1.1.1.101
   H+ + NADPH + acylglycerone phosphate (16:0) -> NADP(+) + 1-acyl-sn-glycerol 3-phosphate (16:0)  (endoplasmic reticulum membrane)
   Genes: AYR1
   Evidence: PMID 22345606

7. acyl dhap reductase (16:1), ER membrane, EC 1.1.1.101
   H+ + NADPH + acylglycerone phosphate (16:1) -> NADP(+) + 1-acyl-sn-glycerol 3-phosphate (16:1)  (endoplasmic reticulum membrane)
   Genes: AYR1
   Evidence: PMID 22345606

8. acyl dhap reductase (18:0), ER membrane, EC 1.1.1.101
   H+ + NADPH + acylglycerone phosphate (18:0) -> NADP(+) + 1-acyl-sn-glycerol 3-phosphate (18:0)  (endoplasmic reticulum membrane)
   Genes: AYR1
   Evidence: PMID 22345606

9. acyl dhap reductase (18:1), ER membrane, EC 1.1.1.101
   H+ + NADPH + acylglycerone phosphate (18:1) -> NADP(+) + 1-acyl-sn-glycerol 3-phosphate (18:1)  (endoplasmic reticulum membrane)
   Genes: AYR1
   Evidence: PMID 22345606

10. acyl dhap reductase (16:0), lipid particle, EC 1.1.1.101
   H+ + acylglycerone phosphate (16:0) + NADPH -> 1-acyl-sn-glycerol 3-phosphate (16:0) + NADP(+)  (lipid particle)
   Genes: AYR1
   Evidence: PMID 22345606

11. acyl dhap reductase (16:1), lipid particle, EC 1.1.1.101
   H+ + acylglycerone phosphate (16:1) + NADPH -> 1-acyl-sn-glycerol 3-phosphate (16:1) + NADP(+)  (lipid particle)
   Genes: AYR1
   Evidence: PMID 22345606

12. acyl dhap reductase (18:0), lipid particle, EC 1.1.1.101
   H+ + acylglycerone phosphate (18:0) + NADPH -> 1-acyl-sn-glycerol 3-phosphate (18:0) + NADP(+)  (lipid particle)
   Genes: AYR1
   Evidence: PMID 22345606

13. acyl dhap reductase (18:1), lipid particle, EC 1.1.1.101
   H+ + acylglycerone phosphate (18:1) + NADPH -> 1-acyl-sn-glycerol 3-phosphate (18:1) + NADP(+)  (lipid particle)
   Genes: AYR1
   Evidence: PMID 22345606

14. CDP-diacylglycerol synthase (1-16:0, 2-16:1), ER membrane, EC 2.7.7.41
   H+ + phosphatidate (1-16:0, 2-16:1) + CTP <-> diphosphate + CDP-diacylglycerol (1-16:0, 2-16:1)  (endoplasmic reticulum membrane)
   Genes: CDS1
   Evidence: PMID 22345606

15. PS synthase (1-16:0, 2-16:1), ER membrane, EC 2.7.8.8
   CDP-diacylglycerol (1-16:0, 2-16:1) + L-serine -> 2 H+ + CMP + phosphatidyl-L-serine (1-16:0, 2-16:1)  (endoplasmic reticulum membrane)
   Genes: CHO1
   Evidence: PMID 22345606
   Note: model.S(1281,1138) curated (PR #222)

16. CDP-diacylglycerol synthase (1-16:1, 2-16:1), ER membrane, EC 2.7.7.41
   H+ + phosphatidate (1-16:1, 2-16:1) + CTP <-> diphosphate + CDP-diacylglycerol (1-16:1, 2-16:1)  (endoplasmic reticulum membrane)
   Genes: CDS1
   Evidence: PMID 22345606

17. PS synthase (1-16:1, 2-16:1), ER membrane, EC 2.7.8.8
   CDP-diacylglycerol (1-16:1, 2-16:1) + L-serine -> 2 H+ + CMP + phosphatidyl-L-serine (1-16:1, 2-16:1)  (endoplasmic reticulum membrane)
   Genes: CHO1
   Evidence: PMID 22345606
   Note: model.S(1281,1139) curated (PR #222)

18. CDP-diacylglycerol synthase (1-18:0, 2-16:1), ER membrane, EC 2.7.7.41
   H+ + phosphatidate (1-18:0, 2-16:1) + CTP <-> diphosphate + CDP-diacylglycerol (1-18:0, 2-16:1)  (endoplasmic reticulum membrane)
   Genes: CDS1
   Evidence: PMID 22345606

19. PS synthase (1-18:0, 2-16:1), ER membrane, EC 2.7.8.8
   CDP-diacylglycerol (1-18:0, 2-16:1) + L-serine -> 2 H+ + CMP + phosphatidyl-L-serine (1-18:0, 2-16:1)  (endoplasmic reticulum membrane)
   Genes: CHO1
   Evidence: PMID 22345606
   Note: model.S(1281,1140) curated (PR #222)

20. CDP-diacylglycerol synthase (1-18:1, 2-16:1), ER membrane, EC 2.7.7.41
   H+ + phosphatidate (1-18:1, 2-16:1) + CTP <-> diphosphate + CDP-diacylglycerol (1-18:1, 2-16:1)  (endoplasmic reticulum membrane)
   Genes: CDS1
   Evidence: PMID 22345606

21. CDP-diacylglycerol synthase (1-16:0, 2-18:1), ER membrane, EC 2.7.7.41
   H+ + phosphatidate (1-16:0, 2-18:1) + CTP <-> diphosphate + CDP-diacylglycerol (1-16:0, 2-18:1)  (endoplasmic reticulum membrane)
   Genes: CDS1
   Evidence: PMID 22345606

22. PS synthase (1-16:0, 2-18:1), ER membrane, EC 2.7.8.8
   CDP-diacylglycerol (1-16:0, 2-18:1) + L-serine -> 2 H+ + CMP + phosphatidyl-L-serine (1-16:0, 2-18:1)  (endoplasmic reticulum membrane)
   Genes: CHO1
   Evidence: PMID 22345606
   Note: model.S(1281,1142) curated (PR #222)

23. CDP-diacylglycerol synthase (1-16:1, 2-18:1), ER membrane, EC 2.7.7.41
   H+ + phosphatidate (1-16:1, 2-18:1) + CTP <-> diphosphate + CDP-diacylglycerol (1-16:1, 2-18:1)  (endoplasmic reticulum membrane)
   Genes: CDS1
   Evidence: PMID 22345606

24. CDP-diacylglycerol synthase (1-18:0, 2-18:1), ER membrane, EC 2.7.7.41
   H+ + phosphatidate (1-18:0, 2-18:1) + CTP <-> diphosphate + CDP-diacylglycerol (1-18:0, 2-18:1)  (endoplasmic reticulum membrane)
   Genes: CDS1
   Evidence: PMID 22345606

25. PS synthase (1-18:0, 2-18:1), ER membrane, EC 2.7.8.8
   CDP-diacylglycerol (1-18:0, 2-18:1) + L-serine -> 2 H+ + CMP + phosphatidyl-L-serine (1-18:0, 2-18:1)  (endoplasmic reticulum membrane)
   Genes: CHO1
   Evidence: PMID 22345606
   Note: model.S(1281,1144) curated (PR #222)

26. CDP-diacylglycerol synthase (1-18:1, 2-18:1), ER membrane, EC 2.7.7.41
   H+ + phosphatidate (1-18:1, 2-18:1) + CTP <-> diphosphate + CDP-diacylglycerol (1-18:1, 2-18:1)  (endoplasmic reticulum membrane)
   Genes: CDS1
   Evidence: PMID 22345606

27. CDP-diacylglycerol synthase (1-16:0, 2-16:1), mitochondrial membrane, EC 2.7.7.41
   phosphatidate (1-16:0, 2-16:1) + CTP + H+ <-> diphosphate + CDP-diacylglycerol (1-16:0, 2-16:1)  (mitochondrial membrane)
   Genes: CDS1
   Evidence: PMID 22345606

28. CDP-diacylglycerol synthase (1-16:1, 2-16:1), mitochondrial membrane, EC 2.7.7.41
   CTP + H+ + phosphatidate (1-16:1, 2-16:1) <-> diphosphate + CDP-diacylglycerol (1-16:1, 2-16:1)  (mitochondrial membrane)
   Genes: CDS1
   Evidence: PMID 22345606

29. CDP-diacylglycerol synthase (1-18:0, 2-16:1), mitochondrial membrane, EC 2.7.7.41
   CTP + H+ + phosphatidate (1-18:0, 2-16:1) <-> diphosphate + CDP-diacylglycerol (1-18:0, 2-16:1)  (mitochondrial membrane)
   Genes: CDS1
   Evidence: PMID 22345606

30. CDP-diacylglycerol synthase (1-18:1, 2-16:1), mitochondrial membrane, EC 2.7.7.41
   CTP + H+ + phosphatidate (1-18:1, 2-16:1) <-> diphosphate + CDP-diacylglycerol (1-18:1, 2-16:1)  (mitochondrial membrane)
   Genes: CDS1
   Evidence: PMID 22345606

31. CDP-diacylglycerol synthase (1-16:0, 2-18:1), mitochondrial membrane, EC 2.7.7.41
   CTP + H+ + phosphatidate (1-16:0, 2-18:1) <-> diphosphate + CDP-diacylglycerol (1-16:0, 2-18:1)  (mitochondrial membrane)
   Genes: CDS1
   Evidence: PMID 22345606

32. CDP-diacylglycerol synthase (1-16:1, 2-18:1), mitochondrial membrane, EC 2.7.7.41
   CTP + H+ + phosphatidate (1-16:1, 2-18:1) <-> diphosphate + CDP-diacylglycerol (1-16:1, 2-18:1)  (mitochondrial membrane)
   Genes: CDS1
   Evidence: PMID 22345606

33. PS decarboxylase (1-16:0, 2-16:1), mitochondrial membrane, EC 4.1.1.65
   phosphatidyl-L-serine (1-16:0, 2-16:1) -> CO2 + phosphatidylethanolamine (1-16:0, 2-16:1)  (mitochondrial membrane)
   Genes: PSD1
   Evidence: PMID 22345606
   Note: model.S(1588,1156) curated (PR #222)

34. PS decarboxylase (1-16:1, 2-16:1), mitochondrial membrane, EC 4.1.1.65
   phosphatidyl-L-serine (1-16:1, 2-16:1) -> CO2 + phosphatidylethanolamine (1-16:1, 2-16:1)  (mitochondrial membrane)
   Genes: PSD1
   Evidence: PMID 22345606
   Note: model.S(1588,1157) curated (PR #222)

35. PS decarboxylase (1-18:0, 2-16:1), mitochondrial membrane, EC 4.1.1.65
   phosphatidyl-L-serine (1-18:0, 2-16:1) -> CO2 + phosphatidylethanolamine (1-18:0, 2-16:1)  (mitochondrial membrane)
   Genes: PSD1
   Evidence: PMID 22345606
   Note: model.S(1588,1158) curated (PR #222)

36. PS decarboxylase (1-16:0, 2-18:1), mitochondrial membrane, EC 4.1.1.65
   phosphatidyl-L-serine (1-16:0, 2-18:1) -> CO2 + phosphatidylethanolamine (1-16:0, 2-18:1)  (mitochondrial membrane)
   Genes: PSD1
   Evidence: PMID 22345606
   Note: model.S(1588,1160) curated (PR #222)

37. PS decarboxylase (1-18:0, 2-18:1), mitochondrial membrane, EC 4.1.1.65
   phosphatidyl-L-serine (1-18:0, 2-18:1) -> CO2 + phosphatidylethanolamine (1-18:0, 2-18:1)  (mitochondrial membrane)
   Genes: PSD1
   Evidence: PMID 22345606
   Note: model.S(1588,1162) curated (PR #222)

38. ethanolaminephosphotransferase (1-16:0, 2-16:1), ER membrane, EC 2.7.8.1, 2.7.8.2
   diglyceride (1-16:0, 2-16:1) + CDP-ethanolamine -> H+ + CMP + phosphatidylethanolamine (1-16:0, 2-16:1)  (endoplasmic reticulum membrane)
   Genes: EPT1
   Evidence: PMID 22345606

39. PE methyltransferase (1-16:0, 2-16:1), ER membrane, EC 2.1.1.17, 2.1.1.71
   phosphatidylethanolamine (1-16:0, 2-16:1) + S-adenosyl-L-methionine -> H+ + S-adenosyl-L-homocysteine + phosphatidyl-N-methylethanolamine (1-16:0, 2-16:1)  (endoplasmic reticulum membrane)
   Genes: CHO2 or OPI3
   Evidence: PMID 22345606

40. phosphatidyl-N-methylethanolamine methyltransferase (1-16:0, 2-16:1), ER membrane, EC 2.1.1.17, 2.1.1.71
   S-adenosyl-L-methionine + phosphatidyl-N-methylethanolamine (1-16:0, 2-16:1) -> H+ + S-adenosyl-L-homocysteine + phosphatidyl-N,N-dimethylethanolamine (1-16:0, 2-16:1)  (endoplasmic reticulum membrane)
   Genes: OPI3
   Evidence: PMID 22345606

41. phosphatidyl-N,N-dimethylethanolamine methyltransferase (1-16:0, 2-16:1), ER membrane, EC 2.1.1.17, 2.1.1.71
   S-adenosyl-L-methionine + phosphatidyl-N,N-dimethylethanolamine (1-16:0, 2-16:1) -> H+ + S-adenosyl-L-homocysteine + phosphatidylcholine (1-16:0, 2-16:1)  (endoplasmic reticulum membrane)
   Genes: OPI3
   Evidence: PMID 22345606

42. ethanolaminephosphotransferase (1-16:1, 2-16:1), ER membrane, EC 2.7.8.1, 2.7.8.2
   diglyceride (1-16:1, 2-16:1) + CDP-ethanolamine -> H+ + CMP + phosphatidylethanolamine (1-16:1, 2-16:1)  (endoplasmic reticulum membrane)
   Genes: EPT1
   Evidence: PMID 22345606

43. PE methyltransferase (1-16:1, 2-16:1), ER membrane, EC 2.1.1.17, 2.1.1.71
   S-adenosyl-L-methionine + phosphatidylethanolamine (1-16:1, 2-16:1) -> H+ + S-adenosyl-L-homocysteine + phosphatidyl-N-methylethanolamine (1-16:1, 2-16:1)  (endoplasmic reticulum membrane)
   Genes: CHO2 or OPI3
   Evidence: PMID 22345606

44. phosphatidyl-N-methylethanolamine methyltransferase (1-16:1, 2-16:1), ER membrane, EC 2.1.1.17, 2.1.1.71
   S-adenosyl-L-methionine + phosphatidyl-N-methylethanolamine (1-16:1, 2-16:1) -> H+ + S-adenosyl-L-homocysteine + phosphatidyl-N,N-dimethylethanolamine (1-16:1, 2-16:1)  (endoplasmic reticulum membrane)
   Genes: OPI3
   Evidence: PMID 22345606

45. phosphatidyl-N,N-dimethylethanolamine methyltransferase (1-16:1, 2-16:1), ER membrane, EC 2.1.1.17, 2.1.1.71
   S-adenosyl-L-methionine + phosphatidyl-N,N-dimethylethanolamine (1-16:1, 2-16:1) -> H+ + S-adenosyl-L-homocysteine + phosphatidylcholine (1-16:1, 2-16:1)  (endoplasmic reticulum membrane)
   Genes: OPI3
   Evidence: PMID 22345606

46. ethanolaminephosphotransferase (1-18:0, 2-16:1), ER membrane, EC 2.7.8.1, 2.7.8.2
   diglyceride (1-18:0, 2-16:1) + CDP-ethanolamine -> H+ + CMP + phosphatidylethanolamine (1-18:0, 2-16:1)  (endoplasmic reticulum membrane)
   Genes: EPT1
   Evidence: PMID 22345606

47. PE methyltransferase (1-18:0, 2-16:1), ER membrane, EC 2.1.1.17, 2.1.1.71
   S-adenosyl-L-methionine + phosphatidylethanolamine (1-18:0, 2-16:1) -> H+ + S-adenosyl-L-homocysteine + phosphatidyl-N-methylethanolamine (1-18:0, 2-16:1)  (endoplasmic reticulum membrane)
   Genes: CHO2 or OPI3
   Evidence: PMID 22345606

48. phosphatidyl-N-methylethanolamine methyltransferase (1-18:0, 2-16:1), ER membrane, EC 2.1.1.17, 2.1.1.71
   S-adenosyl-L-methionine + phosphatidyl-N-methylethanolamine (1-18:0, 2-16:1) -> H+ + S-adenosyl-L-homocysteine + phosphatidyl-N,N-dimethylethanolamine (1-18:0, 2-16:1)  (endoplasmic reticulum membrane)
   Genes: OPI3
   Evidence: PMID 22345606

49. phosphatidyl-N,N-dimethylethanolamine methyltransferase (1-18:0, 2-16:1), ER membrane, EC 2.1.1.17, 2.1.1.71
   S-adenosyl-L-methionine + phosphatidyl-N,N-dimethylethanolamine (1-18:0, 2-16:1) -> H+ + S-adenosyl-L-homocysteine + phosphatidylcholine (1-18:0, 2-16:1)  (endoplasmic reticulum membrane)
   Genes: OPI3
   Evidence: PMID 22345606

50. ethanolaminephosphotransferase (1-18:1, 2-16:1), ER membrane, EC 2.7.8.1, 2.7.8.2
   diglyceride (1-18:1, 2-16:1) + CDP-ethanolamine -> H+ + CMP + phosphatidylethanolamine (1-18:1, 2-16:1)  (endoplasmic reticulum membrane)
   Genes: EPT1
   Evidence: PMID 22345606

51. PE methyltransferase (1-18:1, 2-16:1), ER membrane, EC 2.1.1.17, 2.1.1.71
   S-adenosyl-L-methionine + phosphatidylethanolamine (1-18:1, 2-16:1) -> H+ + S-adenosyl-L-homocysteine + phosphatidyl-N-methylethanolamine (1-18:1, 2-16:1)  (endoplasmic reticulum membrane)
   Genes: CHO2 or OPI3
   Evidence: PMID 22345606

52. phosphatidyl-N-methylethanolamine methyltransferase (1-18:1, 2-16:1), ER membrane, EC 2.1.1.17, 2.1.1.71
   S-adenosyl-L-methionine + phosphatidyl-N-methylethanolamine (1-18:1, 2-16:1) -> H+ + S-adenosyl-L-homocysteine + phosphatidyl-N,N-dimethylethanolamine (1-18:1, 2-16:1)  (endoplasmic reticulum membrane)
   Genes: OPI3
   Evidence: PMID 22345606

53. phosphatidyl-N,N-dimethylethanolamine methyltransferase (1-18:1, 2-16:1), ER membrane, EC 2.1.1.17, 2.1.1.71
   S-adenosyl-L-methionine + phosphatidyl-N,N-dimethylethanolamine (1-18:1, 2-16:1) -> H+ + S-adenosyl-L-homocysteine + phosphatidylcholine (1-18:1, 2-16:1)  (endoplasmic reticulum membrane)
   Genes: OPI3
   Evidence: PMID 22345606

54. ethanolaminephosphotransferase (1-16:0, 2-18:1), ER membrane, EC 2.7.8.1, 2.7.8.2
   diglyceride (1-16:0, 2-18:1) + CDP-ethanolamine -> H+ + CMP + phosphatidylethanolamine (1-16:0, 2-18:1)  (endoplasmic reticulum membrane)
   Genes: EPT1
   Evidence: PMID 22345606

55. PE methyltransferase (1-16:0, 2-18:1), ER membrane, EC 2.1.1.17, 2.1.1.71
   S-adenosyl-L-methionine + phosphatidylethanolamine (1-16:0, 2-18:1) -> H+ + S-adenosyl-L-homocysteine + phosphatidyl-N-methylethanolamine (1-16:0, 2-18:1)  (endoplasmic reticulum membrane)
   Genes: CHO2 or OPI3
   Evidence: PMID 22345606

56. phosphatidyl-N-methylethanolamine methyltransferase (1-16:0, 2-18:1), ER membrane, EC 2.1.1.17, 2.1.1.71
   S-adenosyl-L-methionine + phosphatidyl-N-methylethanolamine (1-16:0, 2-18:1) -> H+ + S-adenosyl-L-homocysteine + phosphatidyl-N,N-dimethylethanolamine (1-16:0, 2-18:1)  (endoplasmic reticulum membrane)
   Genes: OPI3
   Evidence: PMID 22345606

57. phosphatidyl-N,N-dimethylethanolamine methyltransferase (1-16:0, 2-18:1), ER membrane, EC 2.1.1.17, 2.1.1.71
   S-adenosyl-L-methionine + phosphatidyl-N,N-dimethylethanolamine (1-16:0, 2-18:1) -> H+ + S-adenosyl-L-homocysteine + phosphatidylcholine (1-16:0, 2-18:1)  (endoplasmic reticulum membrane)
   Genes: OPI3
   Evidence: PMID 22345606

58. ethanolaminephosphotransferase (1-16:1, 2-18:1), ER membrane, EC 2.7.8.1, 2.7.8.2
   diglyceride (1-16:1, 2-18:1) + CDP-ethanolamine -> H+ + CMP + phosphatidylethanolamine (1-16:1, 2-18:1)  (endoplasmic reticulum membrane)
   Genes: EPT1
   Evidence: PMID 22345606

59. PE methyltransferase (1-16:1, 2-18:1), ER membrane, EC 2.1.1.17, 2.1.1.71
   S-adenosyl-L-methionine + phosphatidylethanolamine (1-16:1, 2-18:1) -> H+ + S-adenosyl-L-homocysteine + phosphatidyl-N-methylethanolamine (1-16:1, 2-18:1)  (endoplasmic reticulum membrane)
   Genes: CHO2 or OPI3
   Evidence: PMID 22345606

60. phosphatidyl-N-methylethanolamine methyltransferase (1-16:1, 2-18:1), ER membrane, EC 2.1.1.17, 2.1.1.71
   S-adenosyl-L-methionine + phosphatidyl-N-methylethanolamine (1-16:1, 2-18:1) -> H+ + S-adenosyl-L-homocysteine + phosphatidyl-N,N-dimethylethanolamine (1-16:1, 2-18:1)  (endoplasmic reticulum membrane)
   Genes: OPI3
   Evidence: PMID 22345606

61. phosphatidyl-N,N-dimethylethanolamine methyltransferase (1-16:1, 2-18:1), ER membrane, EC 2.1.1.17, 2.1.1.71
   S-adenosyl-L-methionine + phosphatidyl-N,N-dimethylethanolamine (1-16:1, 2-18:1) -> H+ + S-adenosyl-L-homocysteine + phosphatidylcholine (1-16:1, 2-18:1)  (endoplasmic reticulum membrane)
   Genes: OPI3
   Evidence: PMID 22345606

62. ethanolaminephosphotransferase (1-18:0, 2-18:1), ER membrane, EC 2.7.8.1, 2.7.8.2
   diglyceride (1-18:0, 2-18:1) + CDP-ethanolamine -> H+ + CMP + phosphatidylethanolamine (1-18:0, 2-18:1)  (endoplasmic reticulum membrane)
   Genes: EPT1
   Evidence: PMID 22345606

63. PE methyltransferase (1-18:0, 2-18:1), ER membrane, EC 2.1.1.17, 2.1.1.71
   S-adenosyl-L-methionine + phosphatidylethanolamine (1-18:0, 2-18:1) -> H+ + S-adenosyl-L-homocysteine + phosphatidyl-N-methylethanolamine (1-18:0, 2-18:1)  (endoplasmic reticulum membrane)
   Genes: CHO2 or OPI3
   Evidence: PMID 22345606

64. phosphatidyl-N-methylethanolamine methyltransferase (1-18:0, 2-18:1), ER membrane, EC 2.1.1.17, 2.1.1.71
   S-adenosyl-L-methionine + phosphatidyl-N-methylethanolamine (1-18:0, 2-18:1) -> H+ + S-adenosyl-L-homocysteine + phosphatidyl-N,N-dimethylethanolamine (1-18:0, 2-18:1)  (endoplasmic reticulum membrane)
   Genes: OPI3
   Evidence: PMID 22345606

65. phosphatidyl-N,N-dimethylethanolamine methyltransferase (1-18:0, 2-18:1), ER membrane, EC 2.1.1.17, 2.1.1.71
   S-adenosyl-L-methionine + phosphatidyl-N,N-dimethylethanolamine (1-18:0, 2-18:1) -> H+ + S-adenosyl-L-homocysteine + phosphatidylcholine (1-18:0, 2-18:1)  (endoplasmic reticulum membrane)
   Genes: OPI3
   Evidence: PMID 22345606

66. ethanolaminephosphotransferase (1-18:1, 2-18:1), ER membrane, EC 2.7.8.1, 2.7.8.2
   diglyceride (1-18:1, 2-18:1) + CDP-ethanolamine -> H+ + CMP + phosphatidylethanolamine (1-18:1, 2-18:1)  (endoplasmic reticulum membrane)
   Genes: EPT1
   Evidence: PMID 22345606

67. PE methyltransferase (1-18:1, 2-18:1), ER membrane, EC 2.1.1.17, 2.1.1.71
   S-adenosyl-L-methionine + phosphatidylethanolamine (1-18:1, 2-18:1) -> H+ + S-adenosyl-L-homocysteine + phosphatidyl-N-methylethanolamine (1-18:1, 2-18:1)  (endoplasmic reticulum membrane)
   Genes: CHO2 or OPI3
   Evidence: PMID 22345606

68. phosphatidyl-N-methylethanolamine methyltransferase (1-18:1, 2-18:1), ER membrane, EC 2.1.1.17, 2.1.1.71
   S-adenosyl-L-methionine + phosphatidyl-N-methylethanolamine (1-18:1, 2-18:1) -> H+ + S-adenosyl-L-homocysteine + phosphatidyl-N,N-dimethylethanolamine (1-18:1, 2-18:1)  (endoplasmic reticulum membrane)
   Genes: OPI3
   Evidence: PMID 22345606

69. phosphatidyl-N,N-dimethylethanolamine methyltransferase (1-18:1, 2-18:1), ER membrane, EC 2.1.1.17, 2.1.1.71
   S-adenosyl-L-methionine + phosphatidyl-N,N-dimethylethanolamine (1-18:1, 2-18:1) -> H+ + S-adenosyl-L-homocysteine + phosphatidylcholine (1-18:1, 2-18:1)  (endoplasmic reticulum membrane)
   Genes: OPI3
   Evidence: PMID 22345606

70. cholinephosphotransferase (1-16:0, 2-16:1), ER membrane, EC 2.7.8.1, 2.7.8.2
   diglyceride (1-16:0, 2-16:1) + CDP-choline -> H+ + CMP + phosphatidylcholine (1-16:0, 2-16:1)  (endoplasmic reticulum membrane)
   Genes: EPT1 or CPT1
   Evidence: PMID 22345606

71. cholinephosphotransferase (1-16:1, 2-16:1), ER membrane, EC 2.7.8.1, 2.7.8.2
   diglyceride (1-16:1, 2-16:1) + CDP-choline -> H+ + CMP + phosphatidylcholine (1-16:1, 2-16:1)  (endoplasmic reticulum membrane)
   Genes: EPT1 or CPT1
   Evidence: PMID 22345606

72. cholinephosphotransferase (1-18:0, 2-16:1), ER membrane, EC 2.7.8.1, 2.7.8.2
   diglyceride (1-18:0, 2-16:1) + CDP-choline -> H+ + CMP + phosphatidylcholine (1-18:0, 2-16:1)  (endoplasmic reticulum membrane)
   Genes: EPT1 or CPT1
   Evidence: PMID 22345606

73. cholinephosphotransferase (1-18:1, 2-16:1), ER membrane, EC 2.7.8.1, 2.7.8.2
   diglyceride (1-18:1, 2-16:1) + CDP-choline -> H+ + CMP + phosphatidylcholine (1-18:1, 2-16:1)  (endoplasmic reticulum membrane)
   Genes: EPT1 or CPT1
   Evidence: PMID 22345606

74. cholinephosphotransferase (1-16:0, 2-18:1), ER membrane, EC 2.7.8.1, 2.7.8.2
   diglyceride (1-16:0, 2-18:1) + CDP-choline -> H+ + CMP + phosphatidylcholine (1-16:0, 2-18:1)  (endoplasmic reticulum membrane)
   Genes: EPT1 or CPT1
   Evidence: PMID 22345606

75. cholinephosphotransferase (1-16:1, 2-18:1), ER membrane, EC 2.7.8.1, 2.7.8.2
   diglyceride (1-16:1, 2-18:1) + CDP-choline -> H+ + CMP + phosphatidylcholine (1-16:1, 2-18:1)  (endoplasmic reticulum membrane)
   Genes: EPT1 or CPT1
   Evidence: PMID 22345606

76. cholinephosphotransferase (1-18:0, 2-18:1), ER membrane, EC 2.7.8.1, 2.7.8.2
   diglyceride (1-18:0, 2-18:1) + CDP-choline -> H+ + CMP + phosphatidylcholine (1-18:0, 2-18:1)  (endoplasmic reticulum membrane)
   Genes: EPT1 or CPT1
   Evidence: PMID 22345606

77. cholinephosphotransferase (1-18:1, 2-18:1), ER membrane, EC 2.7.8.1, 2.7.8.2
   diglyceride (1-18:1, 2-18:1) + CDP-choline -> H+ + CMP + phosphatidylcholine (1-18:1, 2-18:1)  (endoplasmic reticulum membrane)
   Genes: EPT1 or CPT1
   Evidence: PMID 22345606

78. lysoPC acyltransferase (1-16:0, 2-16:1), mitochondrial membrane
   1-acylglycerophosphocholine (16:0) + palmitoleoyl-CoA(4-) -> phosphatidylcholine (1-16:0, 2-16:1) + CoA  (mitochondrial membrane)

79. lysoPC acyltransferase (1-16:0, 2-18:1), mitochondrial membrane
   1-acylglycerophosphocholine (16:0) + oleoyl-CoA -> phosphatidylcholine (1-16:0, 2-18:1) + CoA  (mitochondrial membrane)

80. lysoPC acyltransferase (1-16:1, 2-16:1), mitochondrial membrane
   1-acylglycerophosphocholine (16:1) + palmitoleoyl-CoA(4-) -> phosphatidylcholine (1-16:1, 2-16:1) + CoA  (mitochondrial membrane)

81. lysoPC acyltransferase (1-16:1, 2-18:1), mitochondrial membrane
   1-acylglycerophosphocholine (16:1) + oleoyl-CoA -> phosphatidylcholine (1-16:1, 2-18:1) + CoA  (mitochondrial membrane)

82. lysoPC acyltransferase (1-18:0, 2-16:1), mitochondrial membrane
   1-acylglycerophosphocholine (18:0) + palmitoleoyl-CoA(4-) -> phosphatidylcholine (1-18:0, 2-16:1) + CoA  (mitochondrial membrane)

83. lysoPC acyltransferase (1-18:0, 2-18:1), mitochondrial membrane
   1-acylglycerophosphocholine (18:0) + oleoyl-CoA -> phosphatidylcholine (1-18:0, 2-18:1) + CoA  (mitochondrial membrane)

84. lysoPC acyltransferase (1-18:1, 2-16:1), mitochondrial membrane
   1-acylglycerophosphocholine (18:1) + palmitoleoyl-CoA(4-) -> phosphatidylcholine (1-18:1, 2-16:1) + CoA  (mitochondrial membrane)

85. lysoPC acyltransferase (1-18:1, 2-18:1), mitochondrial membrane
   1-acylglycerophosphocholine (18:1) + oleoyl-CoA -> phosphatidylcholine (1-18:1, 2-18:1) + CoA  (mitochondrial membrane)

86. PC phospholipase D (1-16:0, 2-16:1), cell envelope, EC 3.1.4.4
   H+ + phosphatidylcholine (1-16:0, 2-16:1) + H2O -> choline + phosphatidate (1-16:0, 2-16:1)  (cell envelope)
   Genes: SPO14
   Evidence: PMID 22345606
   Note: model.S(600,1778) curated (PR #222)

87. PC phospholipase D (1-16:1, 2-16:1), cell envelope, EC 3.1.4.4
   H+ + H2O + phosphatidylcholine (1-16:1, 2-16:1) -> choline + phosphatidate (1-16:1, 2-16:1)  (cell envelope)
   Genes: SPO14
   Evidence: PMID 22345606
   Note: model.S(600,1779) curated (PR #222)

88. PC phospholipase D (1-18:0, 2-16:1), cell envelope, EC 3.1.4.4
   H+ + H2O + phosphatidylcholine (1-18:0, 2-16:1) -> choline + phosphatidate (1-18:0, 2-16:1)  (cell envelope)
   Genes: SPO14
   Evidence: PMID 22345606
   Note: model.S(600,1780) curated (PR #222)

89. PC phospholipase D (1-18:1, 2-16:1), cell envelope, EC 3.1.4.4
   H+ + H2O + phosphatidylcholine (1-18:1, 2-16:1) -> choline + phosphatidate (1-18:1, 2-16:1)  (cell envelope)
   Genes: SPO14
   Evidence: PMID 22345606
   Note: model.S(600,1781) curated (PR #222)

90. PC phospholipase D (1-16:0, 2-18:1), cell envelope, EC 3.1.4.4
   H+ + H2O + phosphatidylcholine (1-16:0, 2-18:1) -> choline + phosphatidate (1-16:0, 2-18:1)  (cell envelope)
   Genes: SPO14
   Evidence: PMID 22345606
   Note: model.S(600,1782) curated (PR #222)

91. PC phospholipase D (1-16:1, 2-18:1), cell envelope, EC 3.1.4.4
   H+ + H2O + phosphatidylcholine (1-16:1, 2-18:1) -> choline + phosphatidate (1-16:1, 2-18:1)  (cell envelope)
   Genes: SPO14
   Evidence: PMID 22345606
   Note: model.S(600,1783) curated (PR #222)

92. PC phospholipase D (1-18:0, 2-18:1), cell envelope, EC 3.1.4.4
   H+ + H2O + phosphatidylcholine (1-18:0, 2-18:1) -> choline + phosphatidate (1-18:0, 2-18:1)  (cell envelope)
   Genes: SPO14
   Evidence: PMID 22345606
   Note: model.S(600,1784) curated (PR #222)

93. PC phospholipase D (1-18:1, 2-18:1), cell envelope, EC 3.1.4.4
   H+ + H2O + phosphatidylcholine (1-18:1, 2-18:1) -> choline + phosphatidate (1-18:1, 2-18:1)  (cell envelope)
   Genes: SPO14
   Evidence: PMID 22345606
   Note: model.S(600,1785) curated (PR #222)

Genes: CKI1, EKI1, GUT2, GPD1, GPD2, ECT1, AYR1, CDS1, CHO1, PSD1, CHO2, OPI3, EPT1, CPT1, SPO14

Subsystem: Glycerophospholipid metabolism